One subsystem of NT5075 (franciscozorrilla/melanie_screen_GEMs), a genome-scale metabolic model of an organism or community that the file does not name: 10 reactions and 12 genes.
The model file names no subsystems; reactions are grouped by the subsystem or pathway that their identifiers have in BiGG, VMH, KEGG or MetaCyc, so a group may be only a fragment of its pathway.

reaction | equation | compartment | EC | gene rule | PMID
Acetate kinase | Acetate + ATP <-> Acetyl phosphate + ADP | cytosol | 2.7.2.15 | NC_012778_1_992 | -
Phosphotransacetylase | Acetyl-CoA + Phosphate <-> Acetyl phosphate + CoA | cytosol | 2.3.1.8 | NC_012778_1_993 | -
D-lactate dehydrogenase | D-Lactate + NAD+ <-> H+ + NADH + Pyruvate | cytosol | 1.1.1.28 | NC_012778_1_168 | -
Pyruvate formate lyase | CoA + Pyruvate -> Acetyl-CoA + Formate | cytosol | 2.3.1.54 | NC_012780_1_460 or NC_012780_1_47 or (NC_012780_1_460 and NC_012780_1_47) | -
Acetaldehyde dehydrogenase (acetylating) | Acetaldehyde + CoA + NAD+ <-> Acetyl-CoA + H+ + NADH | cytosol | 1.2.1.10 | NC_012778_1_1927 | -
Acetaldehyde dehydrogenase | Acetyl-CoA + 2 H+ + 2 NADH -> CoA + Ethanol + 2 NAD+ | cytosol | - | NC_012778_1_1927 | -
Alcohol dehydrogenase (ethanol) | Ethanol + NAD+ <-> Acetaldehyde + H+ + NADH | cytosol | 1.1.1.71 | NC_012778_1_1927 or NC_012778_1_387 | -
Pyruvate flavodoxin oxidoreductase | CoA + H+ + Pyruvate + Flavodoxin (oxidized) - obsolete -> Acetyl-CoA + CO2 + Flavodoxin (reduced) - obsolete | cytosol | 1.2.7.-, 1.2.7.1 | NC_012780_1_427 | -
Sodium transport out via ABC system | ATP [cytosol] + H2O [cytosol] + Sodium [cytosol] -> ADP [cytosol] + H+ [cytosol] + Phosphate [cytosol] + Sodium [extracellular space] | several | 3.6.3.15, 3.6.3.7 | NC_012780_1_154 | -
Oxaloacetate decarboxylase | H+ + Oxaloacetate -> CO2 + Pyruvate | cytosol | 4.1.1.3 | NC_012778_1_1179 or NC_012778_1_852 or NC_012778_1_853 or (NC_012778_1_852 and NC_012778_1_853) | -

Genes: NC_012778_1_1927, NC_012778_1_992, NC_012778_1_387, NC_012778_1_168, NC_012780_1_154, NC_012778_1_1179, NC_012778_1_852, NC_012778_1_853, NC_012780_1_460, NC_012780_1_47, NC_012780_1_427, NC_012778_1_993

Subsystem: Pyruvate metabolism